One subsystem of Mada85 (Talon-Jost/SynCom), a genome-scale metabolic model of an organism or community that the file does not name: 3 reactions and 8 genes.

1. (R)-Methylmalonyl-CoA CoA-carbonylmutase, EC 5.4.99.2
   L-methylmalonyl-CoA <-> Succinyl-CoA  (cytosol)
   Genes: gnl_DSMZ_unitig_0_quiver_consensus_576181_577962 and (gnl_DSMZ_unitig_0_quiver_consensus_578007_580178 or gnl_DSMZ_unitig_0_quiver_consensus_859133_861067)

2. Propanoyl-CoA: succinate CoA-transferase, EC 2.8.3.27
   Succinate + Propionyl-CoA <-> Succinyl-CoA + Propionate  (cytosol)
   Genes: gnl_DSMZ_unitig_0_quiver_consensus_1325691_1324186

3. methylmalonyl-CoA carboxy-lyase, EC 4.1.1.9
   H+ + L-methylmalonyl-CoA -> CO2 + Propionyl-CoA  (cytosol)
   Genes: gnl_DSMZ_unitig_0_quiver_consensus_1952090_1953304 or gnl_DSMZ_unitig_0_quiver_consensus_1953370_1954752 or gnl_DSMZ_unitig_0_quiver_consensus_2374985_2376556 or gnl_DSMZ_unitig_0_quiver_consensus_2390629_2389214

Subsystem: conversion of succinate to propanoate